One subsystem of Achromobacter xylosoxidans GCA_001299335.1 (cristalzucsd/Achromobacter_xylosoxidans), a genome-scale metabolic model of Achromobacter xylosoxidans: 190 reactions and 152 genes.
The model file names no subsystems; reactions are grouped by the subsystem or pathway that their identifiers have in BiGG, VMH, KEGG or MetaCyc, so a group may be only a fragment of its pathway.

reaction | equation | compartment | EC | gene rule | PMID
3,4-Dihydroxy-2-butanone-4-phosphate synthase | D-Ribulose 5-phosphate → H+ + 3,4-dihydroxy-2-butanone 4-phosphate + Formate | cytoplasm | 4.1.99.12 | G_CUJ90941__46__1 [CUJ90941.1] or G_CUK22106__46__1 [CUK22106.1] | -
Riboflavin synthase | 4-(1-D-Ribitylamino)-5-aminouracil + 3,4-dihydroxy-2-butanone 4-phosphate → 6,7-Dimethyl-8-(1-D-ribityl)lumazine + Phosphate + 2 H2O | cytoplasm | 2.5.1.9, 2.5.1.78 | G_CUJ98777__46__1 [CUJ98777.1] or G_CUJ90934__46__1 [CUJ90934.1] | -
Riboflavin synthase | 2 6,7-Dimethyl-8-(1-D-ribityl)lumazine → 4-(1-D-Ribitylamino)-5-aminouracil + Riboflavin | cytoplasm | 2.5.1.9 | G_CUJ98777__46__1 [CUJ98777.1] | -
Riboflavin kinase | ATP + Riboflavin → H+ + ADP + FMN | cytoplasm | 2.7.1.26 | G_CUJ95487__46__1 [CUJ95487.1] | -
FMN adenylyltransferase | H+ + ATP + FMN → Diphosphate + FAD | cytoplasm | 2.7.7.2 | G_CUJ95487__46__1 [CUJ95487.1] | -
FMN reductase | H+ + FMN + NADH → NAD+ + Reduced FMN | cytoplasm | 1.5.1.41, 1.5.1.42, 1.5.1.36, 1.5.1.39, 1.5.1.- | G_CUK23214__46__1 [CUK23214.1] or G_CUK16709__46__1 [CUK16709.1] | -
FMN reductase | H+ + FMN + NADPH → NADP+ + Reduced FMN | cytoplasm | 1.5.1.38, 1.5.1.39, 1.5.1.- | G_CUK16709__46__1 [CUK16709.1] | -
Flavin reductase | H+ + Riboflavin + NADPH → NADP+ + Reduced riboflavin | cytoplasm | 1.5.1.41, 1.5.1.30 | G_CUK23214__46__1 [CUK23214.1] or G_CUJ90123__46__1 [CUJ90123.1] | -
Flavin reductase (NAD) | H+ + Riboflavin + NADH → NAD+ + Reduced riboflavin | cytoplasm | 1.5.1.41, 1.5.1.36 | G_CUK23214__46__1 [CUK23214.1] | -
Glutathione oxidoreductase | H+ + NADPH + Oxidized glutathione ⇌ 2 Reduced glutathione + NADP+ | cytoplasm | 1.8.1.7 | G_CUJ97792__46__1 [CUJ97792.1] | -
Formaldehyde glutathione ligase (spontaneous) | Reduced glutathione + Formaldehyde ⇌ Hydroxymethylglutathione | cytoplasm | 4.4.1.22 | none (spontaneous) | -
Formaldehyde dehydrogenase | NAD+ + Hydroxymethylglutathione ⇌ H+ + S-Formylglutathione + NADH | cytoplasm | 1.1.1.284 | G_CUK10041__46__1 [CUK10041.1] | -
S-Formylglutathione hydralase | H2O + S-Formylglutathione → H+ + Reduced glutathione + Formate | cytoplasm | 3.1.2.12 | G_CUK10527__46__1 [CUK10527.1] or G_CUK10527__46__1 [CUK10527.1] | -
NAD diphosphatase | NAD+ + H2O → 2 H+ + NMN + AMP | cytoplasm | 3.6.1.22, 3.6.1.9 | G_CUJ84474__46__1 [CUJ84474.1] | -
Nicotinamide-nucleotide amidase | H2O + NMN → Ammonium + Nicotinate D-ribonucleotide | cytoplasm | 3.5.1.42 | G_CUK04239__46__1 [CUK04239.1] or G_CUJ90899__46__1 [CUJ90899.1] | -
Hydroxymethylpyrimidine kinase (ATP) | ATP + 4-Amino-5-hydroxymethyl-2-methylpyrimidine → H+ + 4-Amino-2-methyl-5-phosphomethylpyrimidine + ADP | cytoplasm | 2.7.1.49 | G_CUK17735__46__1 [CUK17735.1] or G_CUK23821__46__1 [CUK23821.1] | -
Phosphomethylpyrimidine kinase | 4-Amino-2-methyl-5-phosphomethylpyrimidine + ATP → ADP + 2-Methyl-4-amino-5-hydroxymethylpyrimidine diphosphate | cytoplasm | 2.7.4.7 | G_CUK17735__46__1 [CUK17735.1] or G_CUK23821__46__1 [CUK23821.1] | -
Thiamine-phosphate diphosphorylase | H+ + 2-Methyl-4-amino-5-hydroxymethylpyrimidine diphosphate + 4-Methyl-5-(2-phosphoethyl)-thiazole → Diphosphate + Thiamin monophosphate | cytoplasm | 2.5.1.3 | G_CUK23824__46__1 [CUK23824.1] | -
Thiamine-phosphate kinase | ATP + Thiamin monophosphate → Thiamine diphosphate + ADP | cytoplasm | 2.7.4.16 | G_CUJ90913__46__1 [CUJ90913.1] | -
2-Methyl-4-amino-5-hydroxymethylpyrimidine diphosphatase | H2O + 2-Methyl-4-amino-5-hydroxymethylpyrimidine diphosphate → H+ + 4-Amino-2-methyl-5-phosphomethylpyrimidine + Phosphate | cytoplasm | - | G_CUJ98296__46__1 [CUJ98296.1] | -
NAD kinase | NAD+ + ATP → H+ + ADP + NADP+ | cytoplasm | 2.7.1.23 | G_CUJ82970__46__1 [CUJ82970.1] | -
Isochorismate synthase | Chorismate → Isochorismate | cytoplasm | 5.4.4.2 | G_CUJ81228__46__1 [CUJ81228.1] | -
Isochorismatase | Isochorismate + H2O → Pyruvate + 2,3-Dihydro-2,3-dihydroxybenzoate | cytoplasm | 3.3.2.1 | G_CUK23840__46__1 [CUK23840.1] or G_CUJ81400__46__1 [CUJ81400.1] or G_CUJ94570__46__1 [CUJ94570.1] | -
1-deoxy-D-xylulose 5-phosphate synthase | H+ + Glyceraldehyde 3-phosphate + Pyruvate → 1-deoxy-D-xylulose 5-phosphate + CO2 | cytoplasm | 2.2.1.7 | G_CUJ86615__46__1 [CUJ86615.1] | -
1-deoxy-D-xylulose reductoisomerase | H+ + 1-deoxy-D-xylulose 5-phosphate + NADPH → 2-C-methyl-D-erythritol 4-phosphate + NADP+ | cytoplasm | 1.1.1.267 | G_CUK07845__46__1 [CUK07845.1] | -
2-C-methyl-D-erythritol 4-phosphate cytidylyltransferase | H+ + CTP + 2-C-methyl-D-erythritol 4-phosphate → 4-(cytidine 5'-diphospho)-2-C-methyl-D-erythritol + Diphosphate | cytoplasm | 2.7.7.60 | G_CUJ84383__46__1 [CUJ84383.1] | -
4-(cytidine 5'-diphospho)-2-C-methyl-D-erythritol kinase | 4-(cytidine 5'-diphospho)-2-C-methyl-D-erythritol + ATP → H+ + 2-phospho-4-(cytidine 5'-diphospho)-2-C-methyl-D-erythritol + ADP | cytoplasm | 2.7.1.148 | G_CUJ91164__46__1 [CUJ91164.1] | -
2-C-methyl-D-erythritol 2,4-cyclodiphosphate synthase | 2-phospho-4-(cytidine 5'-diphospho)-2-C-methyl-D-erythritol → 2-C-methyl-D-erythritol 2,4-cyclodiphosphate + CMP | cytoplasm | 4.6.1.12 | G_CUJ84391__46__1 [CUJ84391.1] | -
2C-methyl-D-erythritol 2,4 cyclodiphosphate dehydratase | 2 Flavodoxin reduced + H+ + 2-C-methyl-D-erythritol 2,4-cyclodiphosphate → H2O + 2 Flavodoxin semi oxidized + 1-hydroxy-2-methyl-2-(E)-butenyl 4-diphosphate | cytoplasm | - | G_CUK23278__46__1 [CUK23278.1] | -
1-hydroxy-2-methyl-2-(E)-butenyl 4-diphosphate reductase (dmpp) | H+ + 1-hydroxy-2-methyl-2-(E)-butenyl 4-diphosphate + NADH → NAD+ + H2O + Dimethylallyl diphosphate | cytoplasm | 1.17.1.2 | G_CUJ86314__46__1 [CUJ86314.1] | -
Dimethylallyltranstransferase | Isopentenyl diphosphate + Dimethylallyl diphosphate → Geranyl diphosphate + Diphosphate | cytoplasm | 2.5.1.1 | G_CUJ86608__46__1 [CUJ86608.1] or G_CUK00440__46__1 [CUK00440.1] | -
Geranyltranstransferase | Geranyl diphosphate + Isopentenyl diphosphate → Diphosphate + Farnesyl diphosphate | cytoplasm | 2.5.1.10 | G_CUJ86608__46__1 [CUJ86608.1] | -
Undecaprenyl diphosphate synthase | Farnesyl diphosphate + 8 Isopentenyl diphosphate → 8 Diphosphate + Undecaprenyl diphosphate | cytoplasm | 2.5.1.31 | G_CUK07832__46__1 [CUK07832.1] | -
Heme O synthase | Farnesyl diphosphate + H2O + Protoheme → Diphosphate + Heme O | cytoplasm | 2.5.1.- | G_CUK10413__46__1 [CUK10413.1] | -
Octaprenyl pyrophosphate synthase | Farnesyl diphosphate + 5 Isopentenyl diphosphate → All-trans-Octaprenyl diphosphate + 5 Diphosphate | cytoplasm | 2.5.1.90 | G_CUK00440__46__1 [CUK00440.1] | -
Hydroxybenzoate octaprenyltransferase | 4-Hydroxybenzoate + All-trans-Octaprenyl diphosphate → Diphosphate + 3-Octaprenyl-4-hydroxybenzoate | cytoplasm | 2.5.1.39 | G_CUK02191__46__1 [CUK02191.1] | -
Octaprenyl-hydroxybenzoate decarboxylase | H+ + 3-Octaprenyl-4-hydroxybenzoate → 2-Octaprenylphenol + CO2 | cytoplasm | 4.1.1.98 | - | -
2-Octaprenylphenol hydroxylase (anaerobic) | NAD+ + 2 ATP + 2-Octaprenylphenol + 3 H2O → 3 H+ + 2 ADP + 2 Phosphate + 2-Octaprenyl-6-hydroxyphenol + NADH | cytoplasm | - | - | -
2-octaprenyl-6-hydroxyphenol methylase | S-Adenosyl-L-methionine + 2-Octaprenyl-6-hydroxyphenol → H+ + S-Adenosyl-L-homocysteine + 2-Octaprenyl-6-methoxyphenol | cytoplasm | 2.1.1.222 | G_CUJ85874__46__1 [CUJ85874.1] | -
2-octaprenyl-6-methoxyphenol hydroxylase (NADPH) | H+ + O2 + 2-Octaprenyl-6-methoxyphenol + NADPH → NADP+ + H2O + 2-Octaprenyl-6-methoxy-1,4-benzoquinol | cytoplasm | - | G_CUJ81519__46__1 [CUJ81519.1] | -
2-Octaprenyl-6-methoxy-benzoquinol methylase | S-Adenosyl-L-methionine + 2-Octaprenyl-6-methoxy-1,4-benzoquinol → H+ + S-Adenosyl-L-homocysteine + 2-Octaprenyl-3-methyl-6-methoxy- 1,4-benzoquinol | cytoplasm | 2.1.1.201 | G_CUK17682__46__1 [CUK17682.1] | -
2-Octaprenyl-3-methyl-6-methoxy-1,4-benzoquinol hydroxylase (NADPHl) | H+ + O2 + NADPH + 2-Octaprenyl-3-methyl-6-methoxy- 1,4-benzoquinol → NADP+ + 2-Octaprenyl-3-methyl-5-hydroxy-6-methoxy-1,4-benzoquinol + H2O | cytoplasm | - | G_CUK16927__46__1 [CUK16927.1] | -
3-Dimethylubiquinonol 3-methyltransferase | S-Adenosyl-L-methionine + 2-Octaprenyl-3-methyl-5-hydroxy-6-methoxy-1,4-benzoquinol → H+ + Ubiquinol-8 + S-Adenosyl-L-homocysteine | cytoplasm | 2.1.1.64 | G_CUJ85874__46__1 [CUJ85874.1] | -
2-Octaprenylphenol hydroxylase (NADPH) | H+ + O2 + 2-Octaprenylphenol + NADPH → NADP+ + H2O + 2-Octaprenyl-6-hydroxyphenol | cytoplasm | - | G_CUK16927__46__1 [CUK16927.1] | -
1-hydroxy-2-methyl-2-(E)-butenyl 4-diphosphate reductase (ipdp) | H+ + 1-hydroxy-2-methyl-2-(E)-butenyl 4-diphosphate + NADH → NAD+ + H2O + Isopentenyl diphosphate | cytoplasm | 1.17.1.2 | G_CUJ86314__46__1 [CUJ86314.1] | -
Thiazole phosphate synthesis | IscS with bound sulfur + H+ + 1-deoxy-D-xylulose 5-phosphate + ATP + Dehydroglycine + NADPH → Diphosphate + NADP+ + 2 H2O + 4-Methyl-5-(2-phosphoethyl)-thiazole + AMP + IscS sulfur acceptor protein + CO2 | cytoplasm | - | G_CUJ95986__46__1 [CUJ95986.1] and G_CUK00540__46__1 [CUK00540.1] | -
ISC Cysteine desulfuration | L-Cysteine + IscS sulfur acceptor protein → IscS with bound sulfur + L-Alanine | cytoplasm | - | G_CUJ95986__46__1 [CUJ95986.1] | -
Alanine transaminase | Pyridoxal 5'-phosphate + L-Alanine → Pyridoxamine 5'-phosphate + Pyruvate | cytoplasm | - | G_CUK22278__46__1 [CUK22278.1] or G_CUJ85100__46__1 [CUJ85100.1] or G_CUK13266__46__1 [CUK13266.1] | -
Hypothetical enyme | Pyridoxamine 5'-phosphate + H2O → Pyridoxamine + Phosphate | cytoplasm | 3.1.3.74 | G_CUK01068__46__1 [CUK01068.1] | -
Pyridoxamine kinase | Pyridoxamine + ATP → H+ + ADP + Pyridoxamine 5'-phosphate | cytoplasm | 2.7.1.35 | G_CUJ93688__46__1 [CUJ93688.1] | -
Pyridoxamine 5'-phosphate oxidase | O2 + Pyridoxamine 5'-phosphate + H2O → Pyridoxal 5'-phosphate + Ammonium + Hydrogen peroxide | cytoplasm | 1.4.3.5 | G_CUJ81148__46__1 [CUJ81148.1] | -
D-alanine transaminase | Pyridoxal 5'-phosphate + D-Alanine → Pyridoxamine 5'-phosphate + Pyruvate | cytoplasm | - | G_CUK13266__46__1 [CUK13266.1] or G_CUK22278__46__1 [CUK22278.1] or G_CUJ85100__46__1 [CUJ85100.1] | -
Pyridoxal 5-phosphate phosphatase | Pyridoxal 5'-phosphate + H2O → Phosphate + Pyridoxal | cytoplasm | 3.1.3.74 | G_CUK01068__46__1 [CUK01068.1] | -
Pyridoxal kinase | ATP + Pyridoxal → Pyridoxal 5'-phosphate + H+ + ADP | cytoplasm | 2.7.1.35 | G_CUJ93688__46__1 [CUJ93688.1] | -
8-amino-7-oxononanoate synthase | Pimeloyl-[acyl-carrier protein] + L-Alanine → 8-Amino-7-oxononanoate + CO2 + Acyl carrier protein | cytoplasm | 2.3.1.47 | G_CUK18328__46__1 [CUK18328.1] | -
Adenosylmethionine-8-amino-7-oxononanoate transaminase | S-Adenosyl-L-methionine + 8-Amino-7-oxononanoate ⇌ 7,8-Diaminononanoate + S-Adenosyl-4-methylthio-2-oxobutanoate | cytoplasm | 2.6.1.62 | G_CUK18324__46__1 [CUK18324.1] | -
Dethiobiotin synthase | ATP + 7,8-Diaminononanoate + CO2 → 3 H+ + ADP + Phosphate + Dethiobiotin | cytoplasm | 6.3.3.3 | G_CUK18341__46__1 [CUK18341.1] | -
Biotin synthase | S-Adenosyl-L-methionine + [2Fe-2S] iron-sulfur cluster + Dethiobiotin → H+ + L-Methionine + 5'-Deoxyadenosine + [2Fe-1S] desulfurated iron-sulfur cluster + Biotin | cytoplasm | - | G_CUK19665__46__1 [CUK19665.1] | -
SUF [2Fe-2S] regeneration | SufSE with bound sulfur + ATP + H2O + [2Fe-1S] desulfurated iron-sulfur cluster + SufBCD scaffold complex → 5 H+ + SufBCD with bound [2Fe-2S] cluster + ADP + Phosphate + SufSE sulfur acceptor complex | cytoplasm | - | G_CUK19191__46__1 [CUK19191.1] | -
SUF [2Fe-2S] Transfer | 4 H+ + SufBCD with bound [2Fe-2S] cluster → SufBCD scaffold complex + [2Fe-2S] iron-sulfur cluster | cytoplasm | - | G_CUJ96003__46__1 [CUJ96003.1] | -
SUF Cysteine desulfuration | L-Cysteine + SufSE sulfur acceptor complex → SufSE with bound sulfur + L-Alanine | cytoplasm | - | G_CUJ86726__46__1 [CUJ86726.1] | -
ISC [2Fe-2S] regeneration | IscS with bound sulfur + [2Fe-1S] desulfurated iron-sulfur cluster + IscU scaffold protein → IscU with bound [2Fe-2S] cluster + 4 H+ + IscS sulfur acceptor protein | cytoplasm | - | G_CUJ95986__46__1 [CUJ95986.1] and G_CUJ95995__46__1 [CUJ95995.1] | -
ISC [2Fe-2S] Synthesis II | IscU with bound [2Fe-2S] cluster + 2 IscS with bound sulfur + FADH2 + 2 Fe2+ → 6 H+ + IscU with two bound [2Fe-2S] clusters + 2 IscS sulfur acceptor protein + FAD | cytoplasm | - | G_CUJ95986__46__1 [CUJ95986.1] and G_CUJ95995__46__1 [CUJ95995.1] | -
ISC [4Fe-4S] Reduction | 2 H+ + FADH2 + IscU with two bound [2Fe-2S] clusters → IscU with bound [4Fe-4S] cluster + FAD | cytoplasm | - | G_CUJ95995__46__1 [CUJ95995.1] | -
ISC [4Fe-4S] Transfer | 4 H+ + IscU with bound [4Fe-4S] cluster → IscU scaffold protein + [4Fe-4S] iron-sulfur cluster | cytoplasm | - | G_CUJ96003__46__1 [CUJ96003.1] and G_CUJ95995__46__1 [CUJ95995.1] | -
Lipoate synthase | Octanoate (protein bound) + H+ + NAD+ + 2 S-Adenosyl-L-methionine + [4Fe-4S] iron-sulfur cluster → 2 L-Methionine + 2 5'-Deoxyadenosine + 2 Fe2+ + Lipoate (protein bound) + [2Fe-2S] iron-sulfur cluster + NADH | cytoplasm | - | G_CUK01771__46__1 [CUK01771.1] | -
5'-deoxyadenosine nuclosidase | 5'-Deoxyadenosine + H2O → 5'-deoxyribose + Adenine | cytoplasm | - | - | -
Ferrochelatase | Protoporphyrin + Fe2+ → 2 H+ + Protoheme | cytoplasm | 4.99.1.1 | G_CUJ82984__46__1 [CUJ82984.1] | -
Iron-sulfur cluster repair | Fe2+ + [3Fe-4S] damaged iron-sulfur cluster → [4Fe-4S] iron-sulfur cluster | cytoplasm | - | - | -
Iron-sulfur cluster damage (peroxide, spontaneous) | 2 H+ + Hydrogen peroxide + 2 [4Fe-4S] iron-sulfur cluster → 2 Iron (Fe3+) + 2 H2O + 2 [3Fe-4S] damaged iron-sulfur cluster | cytoplasm | - | none (spontaneous) | -
Fe(III) reduction | FADH2 + 2 Iron (Fe3+) → 2 H+ + 2 Fe2+ + FAD | cytoplasm | - | G_CUK23214__46__1 [CUK23214.1] | -
Sirohydrochlorin ferrochelatase | Fe2+ + Sirohydrochlorin → 3 H+ + Siroheme | cytoplasm | 4.99.1.4 | G_CUK19797__46__1 [CUK19797.1] | -
ISC [2Fe-2S] Synthesis | 2 IscS with bound sulfur + FADH2 + 2 Fe2+ + IscU scaffold protein → IscU with bound [2Fe-2S] cluster + 6 H+ + 2 IscS sulfur acceptor protein + FAD | cytoplasm | - | G_CUJ95986__46__1 [CUJ95986.1] and G_CUJ95995__46__1 [CUJ95995.1] | -
ISC [2Fe-2S] Transfer | IscU with bound [2Fe-2S] cluster + 4 H+ → [2Fe-2S] iron-sulfur cluster + IscU scaffold protein | cytoplasm | - | G_CUJ96003__46__1 [CUJ96003.1] and G_CUJ95995__46__1 [CUJ95995.1] | -
Iron-sulfur cluster damage (nitrous oxide, spontaneous) | 2 H+ + 2 Nitric oxide + 2 [4Fe-4S] iron-sulfur cluster → Nitrous oxide + 2 Iron (Fe3+) + H2O + 2 [3Fe-4S] damaged iron-sulfur cluster | cytoplasm | - | none (spontaneous) | -
MoaD sulfuration (nadh, assumed) | IscS with bound sulfur + MoaD Protein with bound AMP + NADH → NAD+ + MoaD Protein with thiocarboxylate + AMP + IscS sulfur acceptor protein | cytoplasm | - | G_CUK19631__46__1 [CUK19631.1] and G_CUJ95986__46__1 [CUJ95986.1] | -
Molybdopterin synthase | Cyclic pyranopterin monophosphate + Copper + 2 MoaD Protein with thiocarboxylate → 5 H+ + Molybdopterin + 2 MoaD Protein with carboxylate | cytoplasm | - | G_CUJ81204__46__1 [CUJ81204.1] | -
Molybdopterin synthase sulfurylase | H+ + ATP + MoaD Protein with carboxylate → MoaD Protein with bound AMP + Diphosphate | cytoplasm | - | G_CUK00540__46__1 [CUK00540.1] | -
Molybdopterin adenylyltransferase | H+ + Molybdopterin + ATP → Adenylated molybdopterin + Diphosphate | cytoplasm | 2.7.7.75 | G_CUJ89533__46__1 [CUJ89533.1] | -
Molybdenum cofactor synthase | 2 H+ + Adenylated molybdopterin + Molybdate → Copper + H2O + AMP + Molybdenum cofactor | cytoplasm | - | G_CUK19616__46__1 [CUK19616.1] | -
Bis-molybdenum cofactor synthase | Adenylated molybdopterin + Molybdenum cofactor → Bis-molybdenum cofactor + Copper + AMP | cytoplasm | - | G_CUK19616__46__1 [CUK19616.1] | -
Bis-molybdopterin guanine dinucleotide synthase (single GDP) | H+ + Bis-molybdenum cofactor + GTP → Bis-molybdopterin mono-guanine dinucleotide + Diphosphate | cytoplasm | - | (G_CUK05549__46__1 [CUK05549.1] and G_CUK19610__46__1 [CUK19610.1]) or G_CUK19610__46__1 [CUK19610.1] | -
Bis-molybdopterin guanine dinucleotide synthase | H+ + Bis-molybdopterin mono-guanine dinucleotide + GTP → Bis-molybdopterin guanine dinucleotide + Diphosphate | cytoplasm | - | (G_CUK05549__46__1 [CUK05549.1] and G_CUK19610__46__1 [CUK19610.1]) or G_CUK19610__46__1 [CUK19610.1] | -
Molybdopterin guanine dinucleotide synthase | H+ + GTP + Molybdenum cofactor → Molybdopterin guanine dinucleotide + Diphosphate | cytoplasm | - | (G_CUK05549__46__1 [CUK05549.1] and G_CUK19610__46__1 [CUK19610.1]) or G_CUK19610__46__1 [CUK19610.1] | -
Molybdopterin cytidine dinucleotide synthase | H+ + CTP + Molybdenum cofactor → Diphosphate + Molybdopterin cytosine dinucleotide | cytoplasm | - | - | -
Tungsten pterin cofactor synthase | 2 H+ + Adenylated molybdopterin + Tungstate → Tungsten binding cofactor + Copper + H2O + AMP | cytoplasm | - | G_CUK19616__46__1 [CUK19616.1] | -
Tungsten bispterin cofactor synthase | Tungsten binding cofactor + Adenylated molybdopterin → Tungsten bispterin cofactor + Copper + AMP | cytoplasm | - | G_CUK19616__46__1 [CUK19616.1] | -
Tungsten bispterin guanine dinucleotide synthase (single GDP) | H+ + Tungsten bispterin cofactor + GTP → Diphosphate + Tungsten bispterin cofactor mono-guanine dinucleotide | cytoplasm | - | (G_CUK05549__46__1 [CUK05549.1] and G_CUK19610__46__1 [CUK19610.1]) or G_CUK19610__46__1 [CUK19610.1] | -
Tungsten bispterin guanine dinucleotide synthase | H+ + Tungsten bispterin cofactor mono-guanine dinucleotide + GTP → Tungsten bispterin cofactor guanine dinucleotide + Diphosphate | cytoplasm | - | (G_CUK05549__46__1 [CUK05549.1] and G_CUK19610__46__1 [CUK19610.1]) or G_CUK19610__46__1 [CUK19610.1] | -
Pyridoxine 5'-phosphate synthase | NAD+ + O-Phospho-4-hydroxy-L-threonine + 1-deoxy-D-xylulose 5-phosphate → H+ + Phosphate + Pyridoxine 5'-phosphate + 2 H2O + NADH + CO2 | cytoplasm | - | G_CUJ86683__46__1 [CUJ86683.1] and G_CUK18413__46__1 [CUK18413.1] | -
Pyridoxine 5-phosphate phosphatase | Pyridoxine 5'-phosphate + H2O → Pyridoxine + Phosphate | cytoplasm | 3.1.3.74 | G_CUK01068__46__1 [CUK01068.1] | -
Pyridoxine kinase | Pyridoxine + ATP → H+ + ADP + Pyridoxine 5'-phosphate | cytoplasm | 2.7.1.35 | G_CUJ93688__46__1 [CUJ93688.1] | -
Pyridoxine 5'-phosphate oxidase (anaerboic | NAD+ + Pyridoxine 5'-phosphate → Pyridoxal 5'-phosphate + H+ + NADH | cytoplasm | - | - | -
Pyridoxine 5'-phosphate oxidase | O2 + Pyridoxine 5'-phosphate → Pyridoxal 5'-phosphate + Hydrogen peroxide | cytoplasm | 1.4.3.5 | G_CUJ81148__46__1 [CUJ81148.1] | -
GTP cyclohydrolase II (25drapp) | 3 H2O + GTP → 2 H+ + Diphosphate + Formate + 2,5-Diamino-6-(ribosylamino)-4-(3H)-pyrimidinone 5'-phosphate | cytoplasm | 3.5.4.25 | G_CUJ90941__46__1 [CUJ90941.1] | -
Diaminohydroxyphosphoribosylaminopryrimidine deaminase (25drapp) | H+ + H2O + 2,5-Diamino-6-(ribosylamino)-4-(3H)-pyrimidinone 5'-phosphate → 5-Amino-6-(5'-phosphoribosylamino)uracil + Ammonium | cytoplasm | 3.5.4.26 | G_CUK13241__46__1 [CUK13241.1] | -
5-amino-6-(5-phosphoribosylamino)uracil reductase | H+ + 5-Amino-6-(5'-phosphoribosylamino)uracil + NADPH → NADP+ + 5-Amino-6-(5'-phosphoribitylamino)uracil | cytoplasm | 1.1.1.193 | G_CUK13241__46__1 [CUK13241.1] | -
Pyrimidine phosphatase | H2O + 5-Amino-6-(5'-phosphoribitylamino)uracil → Phosphate + 4-(1-D-Ribitylamino)-5-aminouracil | cytoplasm | 3.1.3.104, 3.1.3.- | - | -
4-amino-4-deoxychorismate synthase | Chorismate + L-Glutamine → L-Glutamate + 4-amino-4-deoxychorismate | cytoplasm | 2.6.1.85 | G_CUK16892__46__1 [CUK16892.1] and (G_CUJ81228__46__1 [CUJ81228.1] or G_CUJ81228__46__1 [CUJ81228.1]) | -
4-aminobenzoate synthase | 4-amino-4-deoxychorismate → H+ + Pyruvate + 4-Aminobenzoate | cytoplasm | 4.1.3.38 | G_CUJ81224__46__1 [CUJ81224.1] | -
Dihydropteroate synthase | 6-hydroxymethyl-dihydropterin pyrophosphate + 4-Aminobenzoate → Diphosphate + Dihydropteroate | cytoplasm | 2.5.1.15 | G_CUJ88901__46__1 [CUJ88901.1] | -
Dihydrofolate synthase | ATP + L-Glutamate + Dihydropteroate → H+ + ADP + Phosphate + 7,8-Dihydrofolate | cytoplasm | 6.3.2.12, 6.3.2.17 | G_CUK07746__46__1 [CUK07746.1] | -
Dihydrofolate reductase | H+ + NADPH + 7,8-Dihydrofolate ⇌ 5,6,7,8-Tetrahydrofolate + NADP+ | cytoplasm | 1.5.1.3 | G_CUJ91458__46__1 [CUJ91458.1] | -
P-aminobenzoyl-glutamate hydrolase | H2O + 4-aminobenzoyl-glutamate ⇌ L-Glutamate + 4-Aminobenzoate | cytoplasm | - | G_CUJ86461__46__1 [CUJ86461.1] | -
Glutamyl-tRNA synthetase | ATP + L-Glutamate + TRNA (Glu) → L-Glutamyl-tRNA(Glu) + Diphosphate + AMP | cytoplasm | 6.1.1.17, 6.1.1.24 | G_CUK13412__46__1 [CUK13412.1] | -
Glutamyl-tRNA reductase | H+ + L-Glutamyl-tRNA(Glu) + NADPH → L-Glutamate 1-semialdehyde + NADP+ + TRNA (Glu) | cytoplasm | 1.2.1.70 | - | -
Glutamate-1-semialdehyde aminotransferase | L-Glutamate 1-semialdehyde ⇌ 5-Amino-4-oxopentanoate | cytoplasm | 5.4.3.8 | G_CUK23827__46__1 [CUK23827.1] | -
Porphobilinogen synthase | 2 5-Amino-4-oxopentanoate → H+ + 2 H2O + Porphobilinogen | cytoplasm | 4.2.1.24 | G_CUK02358__46__1 [CUK02358.1] | -
Hydroxymethylbilane synthase | H2O + 4 Porphobilinogen → 4 Ammonium + Hydroxymethylbilane | cytoplasm | 2.5.1.61, 4.3.1.8 | G_CUJ86885__46__1 [CUJ86885.1] | -
Uroporphyrinogen-III synthase | Hydroxymethylbilane → Uroporphyrinogen III + H2O | cytoplasm | 4.2.1.75 | G_CUJ86891__46__1 [CUJ86891.1] | -
Uroporphyrinogen decarboxylase (uroporphyrinogen III) | 4 H+ + Uroporphyrinogen III → Coproporphyrinogen III + 4 CO2 | cytoplasm | 4.1.1.37 | G_CUK17154__46__1 [CUK17154.1] | -
Oxygen Independent coproporphyrinogen-III oxidase | 2 S-Adenosyl-L-methionine + Coproporphyrinogen III → 2 L-Methionine + 2 5'-Deoxyadenosine + Protoporphyrinogen IX + 2 CO2 | cytoplasm | 1.3.98.3, 1.3.99.22 | G_CUJ97101__46__1 [CUJ97101.1] | -
Protoporphyrinogen oxidase (aerobic) | 1.5 O2 + Protoporphyrinogen IX → Protoporphyrin + 3 H2O | cytoplasm | 1.3.3.4 | G_CUJ94815__46__1 [CUJ94815.1] | -
Protoporphyrinogen oxidase (anaerobic) | 3 Fumarate + Protoporphyrinogen IX → Protoporphyrin + 3 Succinate | cytoplasm | 1.3.3.4 | - | -
Coproporphyrinogen oxidase (O2 required) | 2 H+ + O2 + Coproporphyrinogen III → 2 H2O + Protoporphyrinogen IX + 2 CO2 | cytoplasm | 1.3.3.3 | G_CUK23095__46__1 [CUK23095.1] | -
Uroporphyrinogen methyltransferase | 2 S-Adenosyl-L-methionine + Uroporphyrinogen III → H+ + Dihydrosirohydrochlorin + 2 S-Adenosyl-L-homocysteine | cytoplasm | 2.1.1.107 | G_CUK19797__46__1 [CUK19797.1] or G_CUJ86899__46__1 [CUJ86899.1] | -
Sirohydrochlorin dehydrogenase (NAD) | NAD+ + Dihydrosirohydrochlorin → H+ + Sirohydrochlorin + NADH | cytoplasm | 1.3.1.76 | G_CUK19797__46__1 [CUK19797.1] | -
O-Phospho-4-hydroxy-L-threonine:2-oxoglutarate aminotransferase | 2-Oxo-3-hydroxy-4-phosphobutanoate + L-Glutamate ⇌ 2-Oxoglutarate + O-Phospho-4-hydroxy-L-threonine | cytoplasm | 2.6.1.52 | G_CUJ85896__46__1 [CUJ85896.1] | -
Gamma-glutamylcysteine synthetase | L-Cysteine + ATP + L-Glutamate → H+ + ADP + Phosphate + Gamma-L-Glutamyl-L-cysteine | cytoplasm | 6.3.2.2 | G_CUK17487__46__1 [CUK17487.1] | -
Glutathione synthetase | ATP + Glycine + Gamma-L-Glutamyl-L-cysteine → H+ + Reduced glutathione + ADP + Phosphate | cytoplasm | 6.3.2.3 | G_CUJ97132__46__1 [CUJ97132.1] | -
FAD reductase | H+ + NADH + FAD → FADH2 + NAD+ | cytoplasm | 1.5.1.37, 1.5.1.36, 1.5.1.45 | G_CUK23214__46__1 [CUK23214.1] | -
GTP diphosphokinase | ATP + GTP → H+ + Guanosine 3'-diphosphate 5'-triphosphate + AMP | cytoplasm | 2.7.6.5 | G_CUJ84695__46__1 [CUJ84695.1] | -
Guanosine-5'-triphosphate,3'-diphosphate diphosphatase | Guanosine 3'-diphosphate 5'-triphosphate + H2O → H+ + Phosphate + Guanosine 3',5'-bis(diphosphate) | cytoplasm | 3.6.1.40, 3.6.1.11 | G_CUJ88879__46__1 [CUJ88879.1] or G_CUJ88879__46__1 [CUJ88879.1] | -
Guanosine-3',5'-bis(diphosphate) 3'-diphosphatase | H2O + Guanosine 3',5'-bis(diphosphate) → GDP + Diphosphate | cytoplasm | 3.1.7.2 | G_CUK09055__46__1 [CUK09055.1] | -
Guanosine 3'-diphosphate 5'-triphosphate 3'-diphosphatase | Guanosine 3'-diphosphate 5'-triphosphate + H2O → Diphosphate + GTP | cytoplasm | 3.1.7.2 | G_CUK09055__46__1 [CUK09055.1] | -
Acyl-carrier protein synthase | Apoprotein + CoA → H+ + Adenosine 3',5'-bisphosphate + Acyl carrier protein | cytoplasm | 2.7.8.7 | G_CUK18407__46__1 [CUK18407.1] | -
Aspartate 1-decarboxylase | H+ + L-Aspartate → Beta-Alanine + CO2 | cytoplasm | 4.1.1.15, 4.1.1.11 | G_CUK23211__46__1 [CUK23211.1] | -
Pantothenate synthase | Beta-Alanine + ATP + (R)-Pantoate → H+ + (R)-Pantothenate + Diphosphate + AMP | cytoplasm | 6.3.2.1 | G_CUK23459__46__1 [CUK23459.1] | -
Pantothenate kinase | (R)-Pantothenate + ATP → H+ + ADP + D-4'-Phosphopantothenate | cytoplasm | 2.7.1.33 | G_CUK01862__46__1 [CUK01862.1] | -
Phosphopantothenate-cysteine ligase | CTP + L-Cysteine + D-4'-Phosphopantothenate → H+ + Diphosphate + CMP + N-((R)-4-Phosphopantothenoyl)-L-cysteine | cytoplasm | 6.3.2.5 | - | -
Phosphopantothenoylcysteine decarboxylase | H+ + N-((R)-4-Phosphopantothenoyl)-L-cysteine → Pantetheine 4'-phosphate + CO2 | cytoplasm | 4.1.1.36 | - | -
Pantetheine-phosphate adenylyltransferase | H+ + Pantetheine 4'-phosphate + ATP → Diphosphate + Dephospho-CoA | cytoplasm | 2.7.7.3 | G_CUJ91036__46__1 [CUJ91036.1] | -
Dephospho-CoA kinase | ATP + Dephospho-CoA → H+ + ADP + CoA | cytoplasm | 2.7.1.24 | G_CUK23470__46__1 [CUK23470.1] | -
NAD synthase (nh3) | Ammonium + ATP + Deamino-NAD+ → H+ + NAD+ + Diphosphate + AMP | cytoplasm | 6.3.5.1, 6.3.1.5 | G_CUJ98953__46__1 [CUJ98953.1] | -
1-Deoxy-D-xylulose kinase | 1-deoxy-D-xylulose + ATP → H+ + ADP + 1-deoxy-D-xylulose 5-phosphate | cytoplasm | 2.7.1 | G_CUK23451__46__1 [CUK23451.1] | -
Thiamine kinase | ATP + Thiamin → H+ + ADP + Thiamin monophosphate | cytoplasm | 2.7.1.89 | G_CUK23821__46__1 [CUK23821.1] or G_CUK01429__46__1 [CUK01429.1] | -
GTP cyclohydrolase I | H2O + GTP → H+ + 2-Amino-4-hydroxy-6-(erythro-1,2,3-trihydroxypropyl)dihydropteridine triphosphate + Formate | cytoplasm | 3.5.4.16 | G_CUJ86623__46__1 [CUJ86623.1] or G_CUJ86623__46__1 [CUJ86623.1] or G_CUK15509__46__1 [CUK15509.1] | -
Dihydroneopterin triphosphate pyrophosphatase | H2O + 2-Amino-4-hydroxy-6-(erythro-1,2,3-trihydroxypropyl)dihydropteridine triphosphate → H+ + Dihydroneopterin monophosphate + Diphosphate | cytoplasm | 3.6.1.67 | G_CUK23511__46__1 [CUK23511.1] | -
Dihydroneopterin monophosphate dephosphorylase | Dihydroneopterin monophosphate + H2O → Phosphate + Dihydroneopterin | cytoplasm | 3.6.1.- | - | -
Dihydroneopterin epimerase | Dihydroneopterin ⇌ Dihydromonapterin | cytoplasm | - | G_CUK16958__46__1 [CUK16958.1] | -
Dihydroneopterin aldolase reversible | Dihydroneopterin ⇌ 6-hydroxymethyl dihydropterin + Glycolaldehyde | cytoplasm | 4.1.2.25 | G_CUK16958__46__1 [CUK16958.1] | -
6-hydroxymethyl-dihydropterin pyrophosphokinase | ATP + 6-hydroxymethyl dihydropterin → H+ + 6-hydroxymethyl-dihydropterin pyrophosphate + AMP | cytoplasm | 2.7.6.3 | G_CUJ81048__46__1 [CUJ81048.1] | -
6-carboxy-5,6,7,8-tetrahydropterin synthase | H2O + 2-Amino-4-hydroxy-6-(erythro-1,2,3-trihydroxypropyl)dihydropteridine triphosphate → H+ + Inorganic triphosphate + 6-carboxy-5,6,7,8-tetrahydropterin + Acetaldehyde | cytoplasm | 4.1.2.50 | G_CUK15703__46__1 [CUK15703.1] | -
Cob(I)alamin adenosyltransferase | H+ + Cob(I)alamin + ATP ⇌ Adenosylcobalamin + Inorganic triphosphate | cytoplasm | 2.5.1.17 | G_CUK01763__46__1 [CUK01763.1] | -
Cobinamide adenyltransferase | H+ + ATP + Cobinamide ⇌ Inorganic triphosphate + Adenosyl cobinamide | cytoplasm | 2.5.1.17 | G_CUK01763__46__1 [CUK01763.1] | -
Adenosyl cobinamide kinase | ATP + Adenosyl cobinamide → H+ + ADP + Adenosyl cobinamide phosphate | cytoplasm | 2.7.1.156 | G_CUK02280__46__1 [CUK02280.1] | -
GDP diphosphokinase | ATP + GDP → H+ + Guanosine 3',5'-bis(diphosphate) + AMP | cytoplasm | 2.7.6.5 | G_CUJ84695__46__1 [CUJ84695.1] | -
NADP phosphatase | NADP+ + H2O → NAD+ + Phosphate | cytoplasm | 3.1.3.2, 3.1.3.-, 3.1.3.1 | G_CUK03130__46__1 [CUK03130.1] | -
Erythrose 4-phosphate dehydrogenase | NAD+ + D-Erythrose 4-phosphate + H2O ⇌ 2 H+ + NADH + 4-Phospho-D-erythronate | cytoplasm | 1.2.1.72 | G_CUJ89629__46__1 [CUJ89629.1] | -
Erythronate 4-phosphate (4per) dehydrogenase | NAD+ + 4-Phospho-D-erythronate ⇌ H+ + 2-Oxo-3-hydroxy-4-phosphobutanoate + NADH | cytoplasm | 1.1.1.290 | G_CUK16949__46__1 [CUK16949.1] or G_CUK17529__46__1 [CUK17529.1] or G_CUK17634__46__1 [CUK17634.1] or G_CUK12042__46__1 [CUK12042.1] or G_CUJ97990__46__1 [CUJ97990.1] or G_CUK20372__46__1 [CUK20372.1] or G_CUK14577__46__1 [CUK14577.1] or G_CUJ94956__46__1 [CUJ94956.1] or G_CUJ94509__46__1 [CUJ94509.1] | -
FAD reductase | H+ + NADPH + FAD → FADH2 + NADP+ | cytoplasm | 1.5.1.45, 1.5.1.30 | G_CUJ89212__46__1 [CUJ89212.1] | -
S-adenosylmethione:2-demthylmenaquinole methyltransferase (menaquinone 8) | S-Adenosyl-L-methionine + 2-Demethylmenaquinol 8 → H+ + S-Adenosyl-L-homocysteine + Menaquinol 8 | cytoplasm | 2.1.1.163 | G_CUK17682__46__1 [CUK17682.1] | -
7-cyano-7-carbaguanine synthase | Ammonium + ATP + 7-deaza-7-carboxyguanine → 7-cyano-7-carbaguanine + H+ + ADP + Phosphate + H2O | cytoplasm | 6.3.4.20 | G_CUJ99870__46__1 [CUJ99870.1] | -
7-cyano-7-deazaguanine reductase | 7-cyano-7-carbaguanine + 3 H+ + 2 NADPH → 7-aminomethyl-7-deazaguanine + 2 NADP+ | cytoplasm | 1.7.1.13 | G_CUK18359__46__1 [CUK18359.1] | -
SUF [4Fe-4S] Transfer | 4 H+ + SufBCD with bound [4Fe-4S] cluster → SufBCD scaffold complex + [4Fe-4S] iron-sulfur cluster | cytoplasm | - | G_CUJ96003__46__1 [CUJ96003.1] | -
Lipoyl(octanoyl) transferase | H+ + Octanoyl-ACP (n-C8:0ACP) → Octanoate (protein bound) + Acyl carrier protein | cytoplasm | - | G_CUK01794__46__1 [CUK01794.1] | -
Lipoate-ATP adenylate transferase | ATP + Lipoate → Diphosphate + Lipoyl-AMP | cytoplasm | 6.3.1.20, 2.7.7.63 | G_CUK08127__46__1 [CUK08127.1] | -
1,4-dihydroxy-2-napthoyl-CoA synthase | H+ + O-Succinylbenzoyl-CoA → H2O + 1,4-dihydroxy-2-napthoyl-CoA | cytoplasm | - | G_CUJ97869__46__1 [CUJ97869.1] | -
1,4-dihydroxy-2-napthoyl-CoA thioesterase | H2O + 1,4-dihydroxy-2-napthoyl-CoA → H+ + 1,4-Dihydroxy-2-naphthoate + CoA | cytoplasm | - | G_CUK12093__46__1 [CUK12093.1] | -
Tyrosine lyase | L-Tyrosine + S-Adenosyl-L-methionine + NADPH → H+ + P-Cresol + L-Methionine + 5'-Deoxyadenosine + NADP+ + Dehydroglycine | cytoplasm | 4.1.99.19 | G_CUK17740__46__1 [CUK17740.1] | -
4-Hydroxy-L-threonine kinase | ATP + 4-Hydroxy-L-threonine → H+ + ADP + O-Phospho-4-hydroxy-L-threonine | cytoplasm | 2.7.1 | - | -
4-amino-2-methyl-5-phosphomethylpyrimidine synthetase | NAD+ + 5-amino-1-(5-phospho-D-ribosyl)imidazole + H2O → 3 H+ + 4-Amino-2-methyl-5-phosphomethylpyrimidine + NADH + 2 Formate | cytoplasm | - | G_CUK00500__46__1 [CUK00500.1] | -
3-methyl-2-oxobutanoate hydroxymethyltransferase | 3-Methyl-2-oxobutanoate + 5,10-Methylenetetrahydrofolate + H2O → 5,6,7,8-Tetrahydrofolate + 2-Dehydropantoate | cytoplasm | 2.1.2.11 | G_CUK10155__46__1 [CUK10155.1] | -
2-dehydropantoate 2-reductase | H+ + 2-Dehydropantoate + NADPH → NADP+ + (R)-Pantoate | cytoplasm | 1.1.1.169 | G_CUK22144__46__1 [CUK22144.1] | -
Chorismate pyruvate lyase | Chorismate → 4-Hydroxybenzoate + Pyruvate | cytoplasm | 4.1.3.40 | G_CUJ99159__46__1 [CUJ99159.1] | -
Biotin sulfoxide reductase | H+ + NADPH + D-biotin d-sulfoxide → NADP+ + H2O + Biotin | cytoplasm | 1.-.-.- | G_CUJ90248__46__1 [CUJ90248.1] | -
Malonyl-CoA methyltransferase | S-Adenosyl-L-methionine + Malonyl CoA → Malonyl-CoA methyl ester + S-Adenosyl-L-homocysteine | cytoplasm | - | G_CUK18337__46__1 [CUK18337.1] | -
3-Oxo-glutaryl-[ACP] methyl ester synthase | H+ + Malonyl-CoA methyl ester + Malonyl-[acyl-carrier protein] → 3-Oxo-glutaryl-[acyl-carrier protein] methyl ester + CoA + CO2 | cytoplasm | - | G_CUJ84838__46__1 [CUJ84838.1] | -
3-Oxo-glutaryl-[ACP] methyl ester reductase | H+ + 3-Oxo-glutaryl-[acyl-carrier protein] methyl ester + NADPH → 3-Hydroxyglutaryl-[acyl-carrier protein] methyl ester + NADP+ | cytoplasm | - | G_CUJ84852__46__1 [CUJ84852.1] | -
3-Oxo-glutaryl-[ACP] methyl ester dehydratase | 3-Hydroxyglutaryl-[acyl-carrier protein] methyl ester → Enoylglutaryl-[acyl-carrier protein] methyl ester + H2O | cytoplasm | 4.2.1.59 | G_CUJ97506__46__1 [CUJ97506.1] or G_CUK07875__46__1 [CUK07875.1] | -
Enoylglutaryl-[ACP] methyl ester reductase | H+ + Enoylglutaryl-[acyl-carrier protein] methyl ester + NADPH → Glutaryl-[acyl-carrier protein] methyl ester + NADP+ | cytoplasm | 1.3.1.10 | G_CUJ89612__46__1 [CUJ89612.1] | -
3-Oxo-pimeloyl-[ACP] methyl ester synthase | H+ + Glutaryl-[acyl-carrier protein] methyl ester + Malonyl-[acyl-carrier protein] → 3-Oxo-pimeloyl-[acyl-carrier protein] methyl ester + CO2 + Acyl carrier protein | cytoplasm | - | G_CUJ84867__46__1 [CUJ84867.1] | -
3-Oxo-pimeloyl-[ACP] methyl ester reductase | H+ + 3-Oxo-pimeloyl-[acyl-carrier protein] methyl ester + NADPH → 3-Hydroxypimeloyl-[acyl-carrier protein] methyl ester + NADP+ | cytoplasm | - | G_CUJ84852__46__1 [CUJ84852.1] | -
3-Oxo-pimeloyl-[ACP] methyl ester dehydratase | 3-Hydroxypimeloyl-[acyl-carrier protein] methyl ester → Enoylpimeloyl-[acyl-carrier protein] methyl ester + H2O | cytoplasm | 4.2.1.59 | G_CUJ97506__46__1 [CUJ97506.1] or G_CUK07875__46__1 [CUK07875.1] | -
Enoylpimeloyl-[ACP] methyl ester reductase | H+ + Enoylpimeloyl-[acyl-carrier protein] methyl ester + NADPH → Pimeloyl-[acyl-carrier protein] methyl ester + NADP+ | cytoplasm | 1.3.1.10 | G_CUJ89612__46__1 [CUJ89612.1] | -
Pimeloyl-[ACP] methyl ester esterase | Pimeloyl-[acyl-carrier protein] methyl ester + H2O → Pimeloyl-[acyl-carrier protein] + Methanol | cytoplasm | 3.1.1.85 | G_CUK18333__46__1 [CUK18333.1] | -
2-succinyl-6-hydroxy-2,4-cyclohexadiene 1-carboxylate synthase | 2-succinyl-5-enolpyruvyl-6-hydroxy-3-cyclohexene-1-carboxylate → 2-Succinyl-6-hydroxy-2,4-cyclohexadiene-1-carboxylate + Pyruvate | cytoplasm | 4.2.99.20 | G_CUJ87471__46__1 [CUJ87471.1] | -
O-succinylbenzoate-CoA synthase | 2-Succinyl-6-hydroxy-2,4-cyclohexadiene-1-carboxylate → O-Succinylbenzoate + H2O | cytoplasm | 4.2.1.113 | G_CUK05727__46__1 [CUK05727.1] | -
NAD nucleosidase | NAD+ + H2O → H+ + ADPribose + Nicotinamide | cytoplasm | 3.5.1.-, 3.2.2.5, 3.2.2.6 | G_CUK17815__46__1 [CUK17815.1] | -
Nicotinamidase | Nicotinamide + H2O → Ammonium + Nicotinate | cytoplasm | 3.5.1.19 | G_CUK02234__46__1 [CUK02234.1] | -
Nicotinic acid mononucleotide pyrophosphorylase | ATP + H2O + 5-Phospho-alpha-D-ribose 1-diphosphate + Nicotinate → ADP + Phosphate + Diphosphate + Nicotinate D-ribonucleotide | cytoplasm | 6.3.4.21 | G_CUJ84668__46__1 [CUJ84668.1] | -
Hydroxyethylthiazole kinase | ATP + 4-Methyl-5-(2-hydroxyethyl)-thiazole → H+ + ADP + 4-Methyl-5-(2-phosphoethyl)-thiazole | cytoplasm | 2.7.1.50 | G_CUJ96262__46__1 [CUJ96262.1] | -
L-aspartate oxidase | L-Aspartate + O2 → H+ + Hydrogen peroxide + Iminoaspartate | cytoplasm | 1.4.3.16 | G_CUK10199__46__1 [CUK10199.1] | -
Quinolinate synthase | Dihydroxyacetone phosphate + Iminoaspartate → Quinolinate + Phosphate + 2 H2O | cytoplasm | 2.5.1.72 | G_CUK10192__46__1 [CUK10192.1] | -
Nicotinate-nucleotide diphosphorylase (carboxylating) | 2 H+ + Quinolinate + 5-Phospho-alpha-D-ribose 1-diphosphate → Diphosphate + Nicotinate D-ribonucleotide + CO2 | cytoplasm | 2.4.2.19 | G_CUK12454__46__1 [CUK12454.1] | -
L-aspartate oxidase | L-Aspartate + Fumarate → H+ + Iminoaspartate + Succinate | cytoplasm | 1.5.99 | G_CUK10199__46__1 [CUK10199.1] | -
L-aspartate oxidase | L-Aspartate + Ubiquinone-8 → H+ + Ubiquinol-8 + Iminoaspartate | cytoplasm | - | G_CUK10199__46__1 [CUK10199.1] | -
Cyclic pyranopterin monophosphate synthase | H2O + GTP → Cyclic pyranopterin monophosphate + Diphosphate | cytoplasm | 4.1.99.18 | G_CUK05536__46__1 [CUK05536.1] and G_CUK19635__46__1 [CUK19635.1] | -
Glutathione hydralase (periplasmic) | H2O + Reduced glutathione → Cys Gly + L-Glutamate | periplasm | 3.4.19.13 | G_CUJ81092__46__1 [CUJ81092.1] | -
(L-seryl)adenylate synthase | H+ + L-Serine + ATP ⇌ Diphosphate + L-seryl-AMP | cytoplasm | - | G_CUJ93817__46__1 [CUJ93817.1] | -

Genes: G_CUK22278__46__1, G_CUJ85100__46__1, G_CUK13266__46__1, G_CUK13241__46__1, G_CUJ90941__46__1, G_CUK22106__46__1, G_CUJ95487__46__1, G_CUJ97792__46__1, G_CUJ98777__46__1, G_CUJ90934__46__1, G_CUJ86608__46__1, G_CUK00440__46__1, G_CUK17154__46__1, G_CUK07832__46__1, G_CUK13412__46__1, G_CUK23824__46__1, G_CUJ85896__46__1, G_CUJ84474__46__1, G_CUK17735__46__1, G_CUK23821__46__1, G_CUJ82970__46__1, G_CUK23840__46__1, G_CUJ81400__46__1, G_CUJ94570__46__1, G_CUK10413__46__1, G_CUK01068__46__1, G_CUK23827__46__1, G_CUJ86615__46__1, G_CUJ91164__46__1, G_CUJ84391__46__1, G_CUK12454__46__1, G_CUJ85874__46__1, G_CUJ81228__46__1, G_CUJ91036__46__1, G_CUK07845__46__1, G_CUK16892__46__1, G_CUK23214__46__1, G_CUJ84695__46__1, G_CUJ82984__46__1, G_CUK02191__46__1, G_CUK01862__46__1, G_CUK23470__46__1, G_CUJ86314__46__1, G_CUK04239__46__1, G_CUJ90899__46__1, G_CUK02234__46__1, G_CUK18407__46__1, G_CUK23211__46__1, G_CUK18341__46__1, G_CUK17487__46__1, G_CUJ98953__46__1, G_CUK02280__46__1, G_CUJ90913__46__1, G_CUK23451__46__1, G_CUK02358__46__1, G_CUK01429__46__1, G_CUJ86623__46__1, G_CUK15509__46__1, G_CUJ88901__46__1, G_CUJ90123__46__1, G_CUK23511__46__1, G_CUJ86885__46__1, G_CUJ84383__46__1, G_CUK03130__46__1, G_CUJ84668__46__1, G_CUJ88879__46__1, G_CUJ89629__46__1, G_CUK18324__46__1, G_CUJ97132__46__1, G_CUJ97101__46__1, G_CUJ94815__46__1, G_CUK23459__46__1, G_CUK19797__46__1, G_CUJ86899__46__1, G_CUK16709__46__1, G_CUK17682__46__1, G_CUK16949__46__1, G_CUK17529__46__1, G_CUK17634__46__1, G_CUK12042__46__1, G_CUJ97990__46__1, G_CUK20372__46__1, G_CUK14577__46__1, G_CUJ94956__46__1, G_CUJ94509__46__1, G_CUK10527__46__1, G_CUJ89212__46__1, G_CUJ98296__46__1, G_CUJ84838__46__1, G_CUJ84852__46__1, G_CUJ84867__46__1, G_CUK19191__46__1, G_CUJ89533__46__1, G_CUK19631__46__1, G_CUJ95986__46__1, G_CUJ97506__46__1, G_CUK07875__46__1, G_CUJ89612__46__1, G_CUK18328__46__1, G_CUJ86726__46__1, G_CUJ99870__46__1, G_CUK18359__46__1, G_CUJ96003__46__1, G_CUK16958__46__1, G_CUK19665__46__1, G_CUK01771__46__1, G_CUK00540__46__1, G_CUK01794__46__1, G_CUK08127__46__1, G_CUK15703__46__1, G_CUJ81519__46__1, G_CUJ97869__46__1, G_CUK12093__46__1, G_CUK17740__46__1, G_CUK16927__46__1, G_CUJ81204__46__1, G_CUJ86683__46__1, G_CUK18413__46__1, G_CUK23095__46__1, G_CUJ86461__46__1, G_CUK19616__46__1, G_CUK00500__46__1, G_CUK10155__46__1, G_CUK22144__46__1, G_CUJ91458__46__1, G_CUJ99159__46__1, G_CUJ81224__46__1, G_CUJ81048__46__1, G_CUJ90248__46__1, G_CUK10192__46__1, G_CUK18337__46__1, G_CUK05549__46__1, G_CUK19610__46__1, G_CUJ87471__46__1, G_CUK17815__46__1, G_CUJ96262__46__1, G_CUK05727__46__1, G_CUK18333__46__1, G_CUK10199__46__1, G_CUK05536__46__1, G_CUK19635__46__1, G_CUJ93688__46__1, G_CUK09055__46__1, G_CUJ81092__46__1, G_CUK10041__46__1, G_CUJ95995__46__1, G_CUK23278__46__1, G_CUK07746__46__1, G_CUK01763__46__1, G_CUJ86891__46__1, G_CUJ81148__46__1, G_CUJ93817__46__1

Subsystem: Cofactor and Prosthetic Group Biosynthesis